Phenylobacterium-zucineum (paromita98/RECONSTRUCTION-OF-GENOME-SCALE-METABOLIC-MODEL): m-cresol degradation
Organism: Phenylobacterium zucineum
11 reactions and 3 genes.

reaction | equation | compartment | EC | gene rule | PMID
rxn00958_c0: 4-Hydroxybenzaldehyde:NADP+ oxidoreductase | H2O + NADP + p-Hydroxybenzaldehyde <=> 2 H+ + NADPH + 4-Hydroxybenzoate | cytosol | 1.2.1.7 | NC_011144_1_1133395_1132082 | -
rxn01033_c0: benzaldehyde:NADP+ oxidoreductase | H2O + NADP + Benzaldehyde <=> 2 H+ + NADPH + Benzoate | cytosol | 1.2.1.7 | NC_011144_1_1133395_1132082 | -
rxn01597_c0: cyclohexanol:NAD+ oxidoreductase | H+ + NADH + Cyclohexanone <=> NAD + Hexalin | cytosol | 1.1.1.245 | NC_011144_1_3228188_3228952 | -
rxn01902_c0: Phenylethylalcohol:NAD+ oxidoreductase | NAD + 2-phenylethanol <=> H+ + NADH + alpha-Tolualdehyde | cytosol | 1.1.1.1 | - | -
rxn02996_c0: 4-Hydroxyphenylethanol:NAD+ oxidoreductase | NAD + Tyrosol <=> H+ + NADH + 4-Hydroxyphenylacetaldehyde | cytosol | 1.1.1.1 | - | -
rxn03601_c0: p-Methylbenzaldehyde:NADP+ oxidoreductase | H2O + NADP + p-Tolualdehyde <=> 2 H+ + NADPH + Toluate | cytosol | 1.2.1.7 | NC_011144_1_1133395_1132082 or NC_011144_1_1841995_1843413 | -
rxn12782_c0: Benzaldehyde dehydrogenase | H2O + NAD + p-Tolualdehyde <=> 2 H+ + NADH + Toluate | cytosol | 1.2.1.7 | NC_011144_1_1133395_1132082 | -
rxn03934_c0: rxn03934 | H2O + NADP + o-Tolualdehyde <=> 2 H+ + NADPH + o-Toluate | cytosol | 1.2.1.7 | NC_011144_1_1133395_1132082 or NC_011144_1_1841995_1843413 | -
rxn03935_c0: rxn03935 | H2O + NADP + m-Tolualdehyde <=> 2 H+ + NADPH + m-toluate | cytosol | 1.2.1.7 | NC_011144_1_1133395_1132082 or NC_011144_1_1841995_1843413 | -
rxn12781_c0: Benzaldehyde dehydrogenase | H2O + NAD + m-Tolualdehyde <=> 2 H+ + NADH + m-toluate | cytosol | 1.2.1.7 | NC_011144_1_1133395_1132082 | -
rxn07481_c0: 3-hydroxybenzaldehyde:NADP+ oxidoreductase | H2O + NADP + 3-Hydroxybenzaldehyde <=> 2 H+ + NADPH + 3-Hydroxybenzoate | cytosol | 1.2.1.7 | NC_011144_1_1133395_1132082 | -

Genes: NC_011144_1_1133395_1132082, NC_011144_1_3228188_3228952, NC_011144_1_1841995_1843413